Pyrimidine catabolism in Escherichia coli EC4422
Subsystem of AGORA2 Escherichia coli EC4422, a genome-scale metabolic model of Escherichia coli EC4422, version 2.01. It holds 16 reactions and 18 genes.

1. ATP:2-deoxy-5-hydroxymethylcytidine-5-diphosphate phosphotransferase
   2-Deoxy-5-hydroxymethylcytidine-5-diphosphate + ATP ⇌ 2-Deoxy-5-hydroxymethylcytidine-5-triphosphate + ADP  (cytosol)
   Genes: WP_000963837.1

2. Cytosine Deaminase, EC 3.5.4.1
   cytosine + H2O + H+ → Ammonium + uracil  (cytosol)
   Genes: WP_001301830.1 or ECEC4422_RS21650

3. Pyrimidine-Nucleoside Phosphorylase (Uracil), EC 2.4.2.2, 2.4.2.3
   phosphate + Uridine ⇌ alpha-D-Ribose 1-phosphate + uracil  (cytosol)
   Genes: ECEC4422_RS02190 or WP_000045180.1

4. dCTP aminohydrolase (dUMP-forming)
   dCTP + 2 H2O → dUMP + Ammonium + Diphosphate  (cytosol)
   Genes: ECEC4422_RS10555 or WP_000553550.1

5. 5-Nucleotidase (dUMP), EC 3.1.3.5, 3.1.3.89
   dUMP + H2O → Deoxyuridine + phosphate  (cytosol)
   Genes: ECEC4422_RS20930 or ECEC4422_RS07720

6. Dihydropyrimidinase (5, 6-Dihydrouracil), EC 3.5.2.2
   5,6-dihydrouracil + H2O → N-carbamoyl-beta-alaninate + H+  (cytosol)
   Genes: ECEC4422_RS00595

7. Dihydropyrimidinase (Dihydrothymine), EC 3.5.2.2
   5,6-dihydrothymine + H2O → 3-Ureidoisobutyrate + H+  (cytosol)
   Genes: ECEC4422_RS00595

8. DUTP Diphosphatase, EC 3.6.1.-, 3.6.1.23, 3.6.1.9
   dUTP + H2O → dUMP + H+ + Diphosphate  (cytosol)
   Genes: (WP_000976070.1 or ECEC4422_RS03300) or (WP_001281927.1 or WP_001301859.1 or ECEC4422_RS06145)

9. 5-Methylcytosine aminohydrolase, EC 3.5.4.1
   5-Methylcytosine + H2O + H+ → Ammonium + Thymine  (cytosol)
   Genes: ECEC4422_RS21650 or WP_001301830.1

10. Thymidine Phosphorylase, EC 2.4.2.2, 2.4.2.4
   phosphate + Thymidine ⇌ 2-Deoxy-D-ribose 1-phosphate + Thymine  (cytosol)
   Genes: ECEC4422_RS23540 or WP_000477811.1

11. 5-Nucleotidase (UMP), EC 3.1.3.5
   H2O + UMP → phosphate + Uridine  (cytosol)
   Genes: ECEC4422_RS20930

12. 5-Nucleotidase (dCMP), EC 3.1.3.5, 3.1.3.89
   dCMP + H2O → Deoxycytidine + phosphate  (cytosol)
   Genes: ECEC4422_RS20930

13. Deoxycytidine Deaminase, EC 3.5.4.5
   Deoxycytidine + H2O + H+ → Deoxyuridine + Ammonium  (cytosol)
   Genes: (ECEC4422_RS10555 or WP_000553550.1) or ECEC4422_RS20665

14. 5-Nucleotidase (CMP), EC 3.1.3.5, 3.1.3.91
   CMP + H2O → Cytidine + phosphate  (cytosol)
   Genes: ECEC4422_RS20930

15. Cytidine Deaminase, EC 3.5.4.5
   Cytidine + H2O + H+ → Ammonium + Uridine  (cytosol)
   Genes: (WP_000553550.1 or ECEC4422_RS10555) or ECEC4422_RS20665

16. 5-Nucleotidase (dTMP), EC 3.1.3.35, 3.1.3.5, 3.1.3.89
   dTMP + H2O → phosphate + Thymidine  (cytosol)
   Genes: ECEC4422_RS20930